ModelinRefCondition_indole_c (bgoli/cbmpy-dev): Ubiquinone and other pterpenoids biosynthesis
Organism: an organism or community that the file does not name
7 reactions.
The model file names no subsystems; reactions are grouped by the subsystem or pathway that their identifiers have in BiGG, VMH, KEGG or MetaCyc, so a group may be only a fragment of its pathway.

1. 1,4-dihydroxy-2-naphthoate phytyltransferase (DHNAPHT)
   2 Oxidized ferredoxin + Phytyl diphosphate + 1,4-Dihydroxy-2-naphthoate => H+ + CO2 + Diphosphate + 2 Reduced ferredoxin + Demethylphylloquinone  (cytosol)

2. homogenitisate phytyltransferase (HGPHT), EC 2.5.1.115
   H+ + Homogentisate + Phytyl diphosphate => CO2 + Diphosphate + 2-Methyl-6-phytylquinol  (cytosol)

3. tocopherol cyclase (d) (TOCOPHS2), EC 5.5.1.24
   2-Methyl-6-phytylquinol => delta-Tocopherol  (cytosol)

4. tocopherol O-methyltransferase(2) (TOCOPHOM2), EC 2.1.1.95
   S-Adenosyl-L-methionine + delta-Tocopherol <=> H+ + S-Adenosyl-L-homocysteine + beta-Tocopherol  (cytosol)

5. 2-methyl-6-phytylbenzoquinone methyltransferase (MPBQ), EC 2.1.1.295
   S-Adenosyl-L-methionine + 2-Methyl-6-phytylquinol <=> H+ + S-Adenosyl-L-homocysteine + 2,3-Dimethyl-5-phytylquinol  (cytosol)

6. tocopherol cyclase (g) (TOCOPHS1), EC 5.5.1.24
   2,3-Dimethyl-5-phytylquinol <=> gamma-Tocopherol  (cytosol)

7. tocopherol O-methyltransferase (TOCOPHOM1), EC 2.1.1.95
   S-Adenosyl-L-methionine + gamma-Tocopherol <=> H+ + S-Adenosyl-L-homocysteine + alpha-Tocopherol  (cytosol)